One subsystem of Lactobacillus casei 12A (Tjmoutinho/Lactobacillus), a genome-scale metabolic model of Lacticaseibacillus casei 12A: 11 reactions and 16 genes.
The model file names no subsystems; reactions are grouped by the subsystem or pathway that their identifiers have in BiGG, VMH, KEGG or MetaCyc, so a group may be only a fragment of its pathway.

- ATP + Glucose-1-phosphate ⇌ PPi + ADPglucose in the cytosol. ATP:alpha-D-glucose-1-phosphate adenylyltransferase (EC 2.7.7.27), encoded by 1051650_._4_._peg_._1911 and 1051650_._4_._peg_._1912.
- Phosphate + TRHL ⇌ D-Glucose + beta-D-Glucose 1-phosphate in the cytosol. alpha,alpha-Trehalose:orthophosphate beta-D-glucosyltransferase (EC 2.4.1.64), encoded by 1051650_._4_._peg_._808.
- Phosphate + Maltose ⇌ D-Glucose + beta-D-Glucose 1-phosphate in the cytosol. Maltose:phosphate 1-beta-D-glucosyltransferase (EC 2.4.1.8), encoded by 1051650_._4_._peg_._808.
- H2O + Trehalose 6-phosphate ⇌ D-Glucose + D-glucose-6-phosphate in the cytosol. alpha,alpha-Trehalose-6-phosphate phosphoglucohydrolase (EC 3.2.1.122, 3.2.1.93), encoded by 1051650_._4_._peg_._399 or 1051650_._4_._peg_._497.
- H2O + Amylotriose ⇌ D-Glucose + Maltose in the cytosol. Maltodextrin glucosidase (maltotriose) (EC 2.4.1.8, 3.2.1.20), encoded by 1051650_._4_._peg_._2585 or 1051650_._4_._peg_._806.
- H2O + Maltose → 2 D-Glucose in the cytosol. maltose glucohydrolase (EC 3.2.1.20), encoded by (1051650_._4_._peg_._2585 or 1051650_._4_._peg_._806) or 1051650_._4_._peg_._397 or (1051650_._4_._peg_._2573 or 1051650_._4_._peg_._41).
- beta-D-Glucose 1-phosphate ⇌ beta-D-Glucose 6-phosphate in the cytosol. beta-D-Glucose 1-phosphate 1,6-phosphomutase (EC 5.4.2.6), encoded by 1051650_._4_._peg_._809 or 1051650_._4_._peg_._809.
- H2O + CELB → 2 beta-D-Glucose in the cytosol. cellobiose glucohydrolase (EC 3.2.1.21), encoded by 1051650_._4_._peg_._2570 or 1051650_._4_._peg_._436 or 1051650_._4_._peg_._574.
- H+ + Glucose-1-phosphate + 1,3-Bisphospho-D-glycerate ⇌ 3-Phosphoglycerate + alpha-D-glucose-1,6-biphosphate in the cytosol. 3-phospho-D-glyceroyl-phosphate:alpha-D-glucose-1-phosphate 6-phosphotransferase (EC 2.7.1.106), encoded by 1051650_._4_._peg_._1303.
- H2O + maltose-6-phosphate → D-Glucose + D-glucose-6-phosphate in the cytosol. Maltose-6'-phosphate 6-phosphoglucohydrolase (EC 3.2.1.122), encoded by 1051650_._4_._peg_._2613.
- H2O + CELB → 2 D-Glucose in the cytosol. cellobiose glucohydrolase (EC 3.2.1.21, 3.2.1.74), encoded by 1051650_._4_._peg_._2570 or 1051650_._4_._peg_._436 or 1051650_._4_._peg_._574.

Subsystem: Starch and sucrose metabolism